AGORA2 Enterococcus faecalis DS5: Xenobiotics metabolism
Organism: Enterococcus faecalis DS5
38 reactions and 32 genes.

- 5-Aminoimidazole + CO2 <=> 4-Amino-5-imidazolecarboxylic acid + H+ in the cytosol. 5-Amino-4-imidazole carboxylate synthase, encoded by WP_002355939.1.
- Aldophosphamide + H+ + NADH <=> Alcophosphamide + NAD+ in the cytosol. alcophosphamide:NAD+ oxidoreductase, encoded by EFEG_RS19670 or WP_002365378.1 or EFEG_RS10610 or WP_002357501.1.
- H2O + NAD+ + o-Formylbenzoic acid <=> 2 H+ + NADH + Phthalate in the cytosol. 2-carboxybenzaldehyde dehydrogenase, encoded by EFEG_RS17785 or WP_002399334.1.
- H+ + 2,3,5-Trichloro-cis,cis-muconate <=> Hydrochloric Acid + 2,5-Dichloro-carboxymethylenebut-2-en-4-olide in the cytosol. 2-chloro-2,5-dihydro-5-oxofuran-2-acetate lyase, encoded by WP_002352589.1.
- 3-Chloro-cis,cis-muconate + H+ <=> Hydrochloric Acid + 4-Carboxymethylenebut-2-en-4-olide in the cytosol. 3-Chloro-cis,cis-muconate cycloisomerisation, encoded by WP_002352589.1.
- Hydrochloric Acid + trans-2-Chlorodienelactone <=> 2,5-Dichloro-cis,cis-muconate + H+ in the cytosol. 2,5-Dichloro-cis,cis-muconate synthase, encoded by WP_002352589.1.
- Dichloromethane + H2O <=> 2 Hydrochloric Acid + formaldehyde in the cytosol. Dichloromethane chloride-lyase (chloride-hydrolysing), encoded by EFEG_RS13950.
- formaldehyde + Mycothiol + NAD+ <=> H+ + NADH + S-Formylmycothiol in the cytosol. formaldehyde:NAD+ oxidoreductase (mycothiol-formylating), encoded by EFEG_RS17785 or WP_002399334.1.
- 2-Hydroxymuconate semialdehyde + CO2 <=> 3-Carboxy-2-hydroxymuconate semialdehyde + H+ in the cytosol. 3-Carboxy-2-hydroxymuconate semialdehyde decarboxylase, encoded by WP_002355939.1.
- Cyanohydrin <=> hydrogen cyanide + Ketone in the cytosol. Cyanohydrin benzaldehyde-lyase, encoded by WP_002331202.1.
- H2O + 2,5-Pyrroledione <=> H+ + Maleamate in the cytosol. cyclic-imide amidohydrolase (decyclicizing), encoded by WP_002365023.1 or EFEG_RS13530.
- Bis(4-chlorophenyl)methane + CO2 <=> Bis(4-chlorophenyl)acetate + H+ in the cytosol. Bis(4-chlorophenyl)methane carboxylase, encoded by WP_002355939.1.
- cis-3-Chloro-2-propene-1-ol + NAD+ <=> cis-3-Chloroallyl aldehyde + H+ + NADH in the cytosol. cis-3-Chloro-2-propene-1-ol:NAD+ oxidoreductase, encoded by EFEG_RS19670 or WP_002365378.1 or WP_002357501.1 or EFEG_RS10610.
- Cyclopropylmelamine + H2O + H+ <=> N-Cyclopropylammeline + Ammonium in the cytosol. Cyromazine hydrolase, encoded by EFEG_RS08040.
- N-Cyclopropylammeline + H2O + H+ <=> N-Cyclopropylammelide + Ammonium in the cytosol. N-Cyclopropylammeline Hydrolase, encoded by EFEG_RS08040.
- N-Cyclopropylammelide + H2O + H+ <=> Cyanuric acid + Cyclopropylamine in the cytosol. N-Cyclopropylammelide Hydrolase, encoded by EFEG_RS08040.
- Cephalosporin C + H2O <=> Acetate + Deacetylcephalosporin C + H+ in the cytosol. Cephalosporin-C acetylhdrolase, encoded by WP_002364998.1.
- 5-Deoxy-5-fluorocytidine + H2O + H+ <=> 5-Deoxy-5-fluorouridine + Ammonium in the cytosol. 5-deoxy-5-fluorocytidine aminohydrolase, encoded by EFEG_RS09745.
- N-Formimino-L-aspartate <=> H2O + Imidazolone acetate in the cytosol. N-Formimino-L-aspartate hydroxylase, encoded by WP_010784875.1 or EFEG_RS15710 or EFEG_RS10010.
- H2O + N-Formimino-L-aspartate <=> N-Formyl-L-aspartate + Ammonium in the cytosol. N-Formimino-L-aspartate iminohydrolase, encoded by EFEG_RS15775.
- 5-Fluorodeoxyuridine + ATP <=> 5-Fluorodeoxyuridine monophosphate + ADP in the cytosol. ATP:5-fluorodeoxyuridine 5-phosphotransferase, encoded by WP_002394772.1.
- 2-Fluoro-cis,cis-muconate + H+ <=> 5-Fluoromuconolactone in the cytosol. 5-fluoromuconolactone lyase (decyclizing), encoded by WP_002352589.1.
- 5-Fluorouracil + H+ + 5-Phospho-alpha-D-ribose 1-diphosphate <=> 5-Fluorouridine monophosphate + Diphosphate in the cytosol. 5-fluorouridine monophosphate:diphosphate phospho-alpha-D-ribosyl-transferase, encoded by WP_002389355.1 or EFEG_RS20365 or WP_002361937.1.
- epsilon-Caprolactam + H2O <=> 6-Aminohexanoate in the cytosol. 2-Hydroxy-cyclohexan-1-one amidohydrolase, encoded by EFEG_RS10010 or EFEG_RS15710 or WP_010784875.1.
- H+ + 2-Hydroxy-1,3-benzenedicarboxylic acid <=> CO2 + Salicylic acid, o-Hydroxybenzoic acid in the cytosol. 2-Hydroxyisophthalate Decarboxylase, encoded by WP_002355939.1.
- Chloral Hydrate + H+ + NADH => Trichloroethanol + H2O + NAD+ in the cytosol. Trichloroethanol:NAD+ Oxidoreductase (EC 1.1.1.1), encoded by EFEG_RS19670 or WP_002365378.1 or WP_002357501.1 or EFEG_RS10610. KEGG R07105.
- 2-Hydroxy-4-hydroxymethyl-benzaldehyde + H2O + NAD+ <=> 4-Hydroxymethylsalicylate + 2 H+ + NADH in the cytosol. 4-Hydroxymethylsalicylaldehyde: NAD+ Oxidoreductase, encoded by EFEG_RS17785 or WP_002399334.1.
- 1-Hydroxy-2-naphthaldehyde + H2O + NAD+ <=> 1-Hydroxy-2-naphthoate + 2 H+ + NADH in the cytosol. 1-Hydroxy-2-naphthaldehyde: NAD+ Oxidoreductase, encoded by WP_002399334.1 or EFEG_RS17785.
- 4-Hydroxy-5-phenyltetrahydro-1,3-oxazin-2-one + NAD+ <=> 5-Phenyl-1,3-oxazinane-2,4-dione + H+ + NADH in the cytosol. 4-hydroxy-5-phenyltetrahydro-1,3-oxazin-2-one:NAD+ oxidoreductase, encoded by WP_002357501.1 or EFEG_RS10610 or WP_002365378.1 or EFEG_RS19670.
- ATP + Deoxy-5-methylcytidylate <=> 5-Methyldeoxycytidine diphosphate + ADP in the cytosol. ATP:5-methyldeoxycytidine-5-phosphate phosphotransferase, encoded by WP_002356761.1.
- H2O + 2-Hydroxy-3-methylbenzaldehyde + NAD+ <=> 3-Methylsalicylate + 2 H+ + NADH in the cytosol. 3-Methylsalicylaldehyde: NAD+ Oxidoreductase, encoded by EFEG_RS17785 or WP_002399334.1.
- 1-Naphthaldehyde + H2O + NAD+ <=> alpha-Naphthoic acid + 2 H+ + NADH in the cytosol. 1-Naphthaldehyde: NAD+ Oxidoreductase, encoded by EFEG_RS17785 or WP_002399334.1.
- 2-Naphthaldehyde + H2O + NAD+ <=> beta-Naphthoic acid + 2 H+ + NADH in the cytosol. 2-Naphthaldehyde: NAD+ Oxidoreductase, encoded by WP_002399334.1 or EFEG_RS17785.
- 2-Phenyl-1,3-propanediol monocarbamate + NAD+ <=> 3-Carbamoyl-2-phenylpropionaldehyde + H+ + NADH in the cytosol. 2-phenyl-1,3-propanediol monocarbamate:NAD+ oxidoreductase, encoded by WP_002357501.1 or EFEG_RS10610 or WP_002365378.1 or EFEG_RS19670.
- ATP + Streptomycin <=> ADP + Streptomycin 6-phosphate in the cytosol. ATP:streptomycin 6-phosphotransferase, encoded by WP_002355594.1 or EFEG_RS11335.
- NAD+ + trans-3-Chloro-2-propene-1-ol <=> H+ + NADH + trans-3-Chloroallyl aldehyde in the cytosol. trans-3-Chloro-2-propene-1-ol:NAD+ oxidoreductase, encoded by EFEG_RS19670 or WP_002365378.1 or EFEG_RS10610 or WP_002357501.1.
- 6-Thioinosine 5-monophosphate + H2O + NAD+ <=> 6-Thioxanthine 5-monophosphate + H+ + NADH in the cytosol. 6-thioinosine 5-monophosphate:NAD+ oxidoreductase, encoded by WP_002355966.1.
- ATP + Viomycin <=> ADP + H+ + O-Phosphoviomycin in the cytosol. ATP:viomycin O-phosphotransferase, encoded by EFEG_RS07860 or WP_002355572.1 or WP_002356498.1 or WP_002356519.1 or WP_002391508.1.